Pathway: Biosynthesis of secondary metabolites - Lactococcus lactis subsp. cremoris SK11 (part 2 of 2)
KEGG pathway llc01110
Organism: Lactococcus lactis subsp. cremoris SK11 (Prokaryotes > Bacteria > Bacilli > Lactococcus)
The steps and any description are KEGG's general ones. This genome's genes are matched to them by orthology.

## Further reactions
* Malonyl-CoA <=> Dodecanoyl-[acyl-carrier protein]. Malonyl-CoA + Acetyl-CoA <=> Dodecanoyl-[acyl-carrier protein] (R11671). Catalysed by 3-oxoacyl-[acyl-carrier protein] reductase: LACR_0824, LACR_0845, LACR_1474, LACR_1960; enoyl-[acyl-carrier protein] reductase I: LACR_0587; [acyl-carrier-protein] S-malonyltransferase: LACR_0823.
* Pyruvate <=> Phosphoenolpyruvate. ATP + Pyruvate <=> ADP + Phosphoenolpyruvate (R00200, EC 2.7.1.40). Catalysed by pyruvate kinase: LACR_1456.
* Pyruvate <=> Acetyl-CoA. Pyruvate + CoA + NAD+ <=> Acetyl-CoA + CO2 + NADH + H+ (R00209, EC 1.2.1.104). Catalysed by pyruvate dehydrogenase E1 component subunit alpha: LACR_0051; pyruvate dehydrogenase E1 component subunit beta: LACR_0050; dihydrolipoyl dehydrogenase: LACR_0048; pyruvate dehydrogenase E2 component (dihydrolipoyllysine-residue acetyltransferase): LACR_0049.
* Pyruvate <=> Acetyl-CoA. 2 Reduced ferredoxin + Acetyl-CoA + CO2 + 2 H+ <=> 2 Oxidized ferredoxin + Pyruvate + CoA (R01196, EC 1.2.7.1). Catalysed by pyruvate-ferredoxin/flavodoxin oxidoreductase: LACR_0475.
* L-Tyrosine <=> 3-(4-Hydroxyphenyl)pyruvate. L-Tyrosine + 2-Oxoglutarate <=> 3-(4-Hydroxyphenyl)pyruvate + L-Glutamate (R00734, EC 2.6.1.9). Catalysed by histidinol-phosphate aminotransferase: LACR_1336.
* Dimethylallyl diphosphate <=> tRNA containing 6-isopentenyladenosine. Dimethylallyl diphosphate + tRNA adenine <=> Diphosphate + tRNA containing 6-isopentenyladenosine (R01122, EC 2.5.1.75). Catalysed by tRNA dimethylallyltransferase: LACR_0647.
* Menaquinone <=> Menaquinol. Menaquinone + H+ + NADH <=> Menaquinol + NAD+ (R02964, EC 1.6.5.2). Catalysed by NAD(P)H dehydrogenase (quinone): LACR_2475.
* Phylloquinol <=> Phylloquinone. Phylloquinone + NADH + H+ <=> Phylloquinol + NAD+ (R03816, EC 1.6.5.2). Catalysed by NAD(P)H dehydrogenase (quinone): LACR_2475.
* (S)-2-Acetolactate <=> (R)-Acetoin. (S)-2-Acetolactate <=> (R)-Acetoin + CO2 (R02948, EC 4.1.1.5). Catalysed by acetolactate decarboxylase: LACR_1209, LACR_1307.
* Diacetyl <=> (S)-Acetoin. Diacetyl + NADH + H+ <=> (S)-Acetoin + NAD+ (R09078, EC 1.1.1.304). Catalysed by meso-butanediol dehydrogenase / (S,S)-butanediol dehydrogenase / diacetyl reductase: LACR_0363, LACR_0974.
* L-Valine <=> 3-Methyl-2-oxobutanoic acid. L-Valine + Pyruvate <=> 3-Methyl-2-oxobutanoic acid + L-Alanine (R01215, EC 2.6.1.66). Catalysed by alanine-synthesizing transaminase: LACR_0167.
* 2-Oxoglutarate <=> Succinyl-CoA. 2-Oxoglutarate + CoA + NAD+ <=> Succinyl-CoA + CO2 + NADH + H+ (R08549, EC 1.2.1.105). Catalysed by dihydrolipoyl dehydrogenase: LACR_0048.
* L-Glutamate <=> 2-Oxoglutarate. 2 L-Glutamate + NADP+ <=> L-Glutamine + 2-Oxoglutarate + NADPH + H+ (R00114, EC 1.4.1.13). Catalysed by glutamate synthase (NADPH) large chain: LACR_1407; glutamate synthase (NADPH) small chain: LACR_1406.
* L-Glutamate <=> L-Glutamyl 5-phosphate. ATP + L-Glutamate <=> ADP + L-Glutamyl 5-phosphate (R00239, EC 2.7.2.11). Catalysed by glutamate 5-kinase: LACR_1717.
* L-Glutamate <=> N-Acetyl-L-glutamate. Acetyl-CoA + L-Glutamate <=> CoA + N-Acetyl-L-glutamate (R00259, EC 2.3.1.1). Catalysed by glutamate N-acetyltransferase / amino-acid N-acetyltransferase: LACR_0857.
* N-Acetyl-L-glutamate <=> N-Acetyl-L-glutamate 5-phosphate. ATP + N-Acetyl-L-glutamate <=> ADP + N-Acetyl-L-glutamate 5-phosphate (R02649, EC 2.7.2.8). Catalysed by acetylglutamate kinase: LACR_0859.
* 3-Phospho-D-glycerate <=> 3-Phospho-D-glyceroyl phosphate. ATP + 3-Phospho-D-glycerate <=> ADP + 3-Phospho-D-glyceroyl phosphate (R01512, EC 2.7.2.3). Catalysed by phosphoglycerate kinase: LACR_0248.
* 3-Phospho-D-glycerate <=> 3-Phosphonooxypyruvate. 3-Phospho-D-glycerate + NAD+ <=> 3-Phosphonooxypyruvate + NADH + H+ (R01513, EC 1.1.1.95). Catalysed by D-3-phosphoglycerate dehydrogenase / 2-oxoglutarate reductase: LACR_0620.
* L-Serine <=> Pyruvate. L-Serine <=> Pyruvate + Ammonia (R00220, EC 4.3.1.17). Catalysed by L-serine dehydratase: LACR_0887, LACR_0888.
* L-Serine <=> O-Phospho-L-serine. O-Phospho-L-serine + H2O <=> L-Serine + Orthophosphate (R00582, EC 3.1.3.3). Catalysed by phosphoserine phosphatase: LACR_0621.
* O-Phospho-L-serine <=> 3-Phosphonooxypyruvate. O-Phospho-L-serine + 2-Oxoglutarate <=> 3-Phosphonooxypyruvate + L-Glutamate (R04173, EC 2.6.1.52). Catalysed by phosphoserine aminotransferase: LACR_0619.
* L-Cystathionine <=> L-Homocysteine. L-Cystathionine + H2O <=> L-Homocysteine + Ammonia + Pyruvate (R01286, EC 4.4.1.13). Catalysed by cysteine-S-conjugate beta-lyase: LACR_0831; cysteine-S-conjugate beta-lyase: LACR_2187.
* 2-(2'-Methylthio)ethylmalic acid <=> 3-(2'-Methylthio)ethylmalic acid (R08620, EC 4.2.1.170). Catalysed by 3-isopropylmalate/(R)-2-methylmalate dehydratase large subunit: LACR_1317.
* 2-Oxo-5-methylthiopentanoic acid <=> Homomethionine. 2-Oxo-5-methylthiopentanoic acid + L-Amino acid <=> Homomethionine + 2-Oxo acid (R08622, EC 2.6.1.-). Catalysed by branched-chain amino acid aminotransferase: LACR_1409.
* L-Homocysteine <=> L-Methionine. 5-Methyltetrahydropteroyltri-L-glutamate + L-Homocysteine <=> Tetrahydropteroyltri-L-glutamate + L-Methionine (R04405, EC 2.1.1.14). Catalysed by 5-methyltetrahydropteroyltriglutamate--homocysteine methyltransferase: LACR_1368.
* D-Glycerate <=> 2-Phospho-D-glycerate. D-Glycerate + ATP <=> 2-Phospho-D-glycerate + ADP (R08572, EC 2.7.1.165). Catalysed by glycerate 2-kinase: LACR_0925.
* 2-Phospho-D-glycerate <=> Phosphoenolpyruvate. 2-Phospho-D-glycerate <=> Phosphoenolpyruvate + H2O (R00658, EC 4.2.1.11). Catalysed by enolase 1/2/3: LACR_0283, LACR_0668.
* 2-Phospho-D-glycerate <=> 3-Phospho-D-glycerate (R01518, EC 5.4.2.11). Catalysed by 2,3-bisphosphoglycerate-dependent phosphoglycerate mutase: LACR_0382, LACR_1875.
* Ammonia <=> Carbamoyl phosphate. ATP + Ammonia + HCO3- <=> ADP + Carbamoyl phosphate + H2O (R00150, EC 2.7.2.2). Catalysed by carbamate kinase: LACR_2318, LACR_2319.
* Ammonia <=> L-Glutamine. L-Glutamine + H2O <=> L-Glutamate + Ammonia (R00256, EC 3.5.1.2, 6.3.5.5). Catalysed by carbamoyl-phosphate synthase large subunit: LACR_1498; carbamoyl-phosphate synthase small subunit: LACR_1709; phosphoribosylformylglycinamidine synthase subunit PurQ / glutaminase: LACR_1620.
* L-Proline <=> (S)-1-Pyrroline-5-carboxylate. L-Proline + NAD+ <=> (S)-1-Pyrroline-5-carboxylate + NADH + H+ (R01248, EC 1.5.1.2). Catalysed by pyrroline-5-carboxylate reductase: LACR_2080.
* L-Proline <=> (S)-1-Pyrroline-5-carboxylate. L-Proline + NADP+ <=> (S)-1-Pyrroline-5-carboxylate + NADPH + H+ (R01251, EC 1.5.1.2). Catalysed by pyrroline-5-carboxylate reductase: LACR_2080.
* ATP + Glycerol <=> ADP + sn-Glycerol 3-phosphate (R00847, EC 2.7.1.30). Catalysed by glycerol kinase: LACR_1485.
* ATP + Glycerone <=> ADP + Glycerone phosphate (R01011, EC 2.7.1.29). Catalysed by triose/dihydroxyacetone kinase / FAD-AMP lyase (cyclizing): LACR_0250.
* Phosphatidate <=> CDP-diacylglycerol. CTP + Phosphatidate <=> Diphosphate + CDP-diacylglycerol (R01799, EC 2.7.7.41). Catalysed by phosphatidate cytidylyltransferase: LACR_2434.
* Phosphatidate <=> 1-Acyl-sn-glycerol 3-phosphate. Phosphatidate + CoA <=> 1-Acyl-sn-glycerol 3-phosphate + Acyl-CoA (R02241, EC 2.3.1.51). Catalysed by 1-acyl-sn-glycerol-3-phosphate acyltransferase: LACR_0098.
* 1,2-Diacyl-sn-glycerol <=> Phosphatidate. ATP + 1,2-Diacyl-sn-glycerol <=> ADP + Phosphatidate (R02240, EC 2.7.1.107). Catalysed by diacylglycerol kinase (ATP): LACR_0473.
* L-Glutamate 5-semialdehyde <=> L-Glutamyl 5-phosphate. L-Glutamate 5-semialdehyde + Orthophosphate + NADP+ <=> L-Glutamyl 5-phosphate + NADPH + H+ (R03313, EC 1.2.1.41). Catalysed by glutamate-5-semialdehyde dehydrogenase: LACR_1716.
* N-Acetyl-L-glutamate 5-semialdehyde <=> N-Acetyl-L-glutamate 5-phosphate. N-Acetyl-L-glutamate 5-semialdehyde + Orthophosphate + NADP+ <=> N-Acetyl-L-glutamate 5-phosphate + NADPH + H+ (R03443, EC 1.2.1.38). Catalysed by N-acetyl-gamma-glutamyl-phosphate reductase: LACR_0856.
* sn-Glycerol 3-phosphate <=> Glycerone phosphate. sn-Glycerol 3-phosphate + NAD+ <=> Glycerone phosphate + NADH + H+ (R00842, EC 1.1.1.94). Catalysed by glycerol-3-phosphate dehydrogenase (NAD(P)+): LACR_1461.
* sn-Glycerol 3-phosphate <=> Glycerone phosphate. sn-Glycerol 3-phosphate + NADP+ <=> Glycerone phosphate + NADPH + H+ (R00844, EC 1.1.1.94). Catalysed by glycerol-3-phosphate dehydrogenase (NAD(P)+): LACR_1461.
* sn-Glycerol 3-phosphate <=> Glycerone phosphate. sn-Glycerol 3-phosphate + FAD <=> Glycerone phosphate + FADH2 (R00848, EC 1.1.5.3). Catalysed by glycerol-3-phosphate dehydrogenase: LACR_1486.
* sn-Glycerol 3-phosphate <=> 1-Acyl-sn-glycerol 3-phosphate. Acyl phosphate + sn-Glycerol 3-phosphate <=> 1-Acyl-sn-glycerol 3-phosphate + Orthophosphate (R12241, EC 2.3.1.275). Catalysed by acyl phosphate:glycerol-3-phosphate acyltransferase: LACR_1064.
* D-Ribulose 5-phosphate <=> D-Xylulose 5-phosphate (R01529, EC 5.1.3.1). Catalysed by ribulose-phosphate 3-epimerase: LACR_1639, LACR_2195.
* 2-Polyprenyl-6-methoxy-1,4-benzoquinone <=> 2-Polyprenyl-3-methyl-6-methoxy-1,4-benzoquinone. 2-Polyprenyl-6-methoxy-1,4-benzoquinone + S-Adenosyl-L-methionine <=> 2-Polyprenyl-3-methyl-6-methoxy-1,4-benzoquinone + S-Adenosyl-L-homocysteine (R08774). Catalysed by demethylmenaquinone methyltransferase / 2-methoxy-6-polyprenyl-1,4-benzoquinol methylase: LACR_1836.
* D-Fructose 6-phosphate <=> D-Fructose 1,6-bisphosphate. ATP + D-Fructose 6-phosphate <=> ADP + D-Fructose 1,6-bisphosphate (R00756, EC 2.7.1.11). Catalysed by 6-phosphofructokinase 1: LACR_1457.
* D-Fructose 1,6-bisphosphate <=> Glycerone phosphate + D-Glyceraldehyde 3-phosphate (R01068, EC 4.1.2.13). Catalysed by fructose-bisphosphate aldolase, class II: LACR_2168.
* D-Glyceraldehyde 3-phosphate <=> Glycerone phosphate (R01015, EC 5.3.1.1). Catalysed by triosephosphate isomerase (TIM): LACR_1244.
* D-Glyceraldehyde 3-phosphate <=> 3-Phospho-D-glyceroyl phosphate. D-Glyceraldehyde 3-phosphate + Orthophosphate + NAD+ <=> 3-Phospho-D-glyceroyl phosphate + NADH + H+ (R01061, EC 1.2.1.12). Catalysed by glyceraldehyde 3-phosphate dehydrogenase (phosphorylating): LACR_0580, LACR_2555.
* D-Glyceraldehyde 3-phosphate + D-Fructose 6-phosphate <=> D-Erythrose 4-phosphate + D-Xylulose 5-phosphate. D-Fructose 6-phosphate + D-Glyceraldehyde 3-phosphate <=> D-Erythrose 4-phosphate + D-Xylulose 5-phosphate (R01067, EC 2.2.1.1). Catalysed by transketolase: LACR_1734.
* D-Glyceraldehyde 3-phosphate + Sedoheptulose 7-phosphate <=> D-Xylulose 5-phosphate + D-Ribose 5-phosphate. Sedoheptulose 7-phosphate + D-Glyceraldehyde 3-phosphate <=> D-Ribose 5-phosphate + D-Xylulose 5-phosphate (R01641, EC 2.2.1.1). Catalysed by transketolase: LACR_1734.
* D-Ribose 5-phosphate <=> 5-Phospho-alpha-D-ribose 1-diphosphate. ATP + D-Ribose 5-phosphate <=> AMP + 5-Phospho-alpha-D-ribose 1-diphosphate (R01049, EC 2.7.6.1). Catalysed by ribose-phosphate pyrophosphokinase: LACR_0873, LACR_2049.
* D-Ribose 5-phosphate <=> D-Ribulose 5-phosphate (R01056, EC 5.3.1.6). Catalysed by ribose 5-phosphate isomerase A: LACR_2538; ribose 5-phosphate isomerase B: LACR_1638.
* 2-Oxoadipate <=> Glutaryl-CoA. 2-Oxoadipate + CoA + NAD+ <=> Glutaryl-CoA + CO2 + NADH + H+ (R01933, EC 1.2.1.-). Catalysed by dihydrolipoyl dehydrogenase: LACR_0048.
* Indole <=> L-Tryptophan. L-Serine + Indole <=> L-Tryptophan + H2O (R00674, EC 4.2.1.20). Catalysed by tryptophan synthase alpha chain: LACR_1548; tryptophan synthase beta chain: LACR_1549.
* Prephenate <=> 3-(4-Hydroxyphenyl)pyruvate. Prephenate + NAD+ <=> 3-(4-Hydroxyphenyl)pyruvate + CO2 + NADH + H+ (R01728, EC 1.3.1.12). Catalysed by prephenate dehydrogenase: LACR_1908.
* Isocitrate <=> Oxalosuccinate. Isocitrate + NADP+ <=> Oxalosuccinate + NADPH + H+ (R01899, EC 1.1.1.42). Catalysed by isocitrate dehydrogenase: LACR_0699.
* Oxalosuccinate <=> 2-Oxoglutarate. Oxalosuccinate <=> 2-Oxoglutarate + CO2 (R00268, EC 1.1.1.42). Catalysed by isocitrate dehydrogenase: LACR_0699.
* alpha-D-Glucose 6-phosphate <=> beta-D-Glucose 6-phosphate (R02739, EC 5.3.1.9). Catalysed by glucose-6-phosphate isomerase: LACR_2470.
* beta-D-Glucose 6-phosphate <=> D-Glucono-1,5-lactone 6-phosphate. beta-D-Glucose 6-phosphate + NADP+ <=> D-Glucono-1,5-lactone 6-phosphate + NADPH + H+ (R02736, EC 1.1.1.363, 1.1.1.49). Catalysed by glucose-6-phosphate 1-dehydrogenase: LACR_2527.
* D-Glucono-1,5-lactone 6-phosphate <=> 6-Phospho-D-gluconate. D-Glucono-1,5-lactone 6-phosphate + H2O <=> 6-Phospho-D-gluconate (R02035, EC 3.1.1.31). Catalysed by 6-phosphogluconolactonase: LACR_2456.
* 6-Phospho-D-gluconate <=> D-Ribulose 5-phosphate. 6-Phospho-D-gluconate + NADP+ <=> D-Ribulose 5-phosphate + CO2 + NADPH + H+ (R01528, EC 1.1.1.44). Catalysed by 6-phosphogluconate dehydrogenase: LACR_0642, LACR_2497.
* 6-Phospho-D-gluconate <=> D-Ribulose 5-phosphate. 6-Phospho-D-gluconate + NAD+ <=> D-Ribulose 5-phosphate + CO2 + NADH + H+ (R10221, EC 1.1.1.343). Catalysed by 6-phosphogluconate dehydrogenase: LACR_0642, LACR_2497.
* beta-D-Glucose 6-phosphate <=> D-Glucono-1,5-lactone 6-phosphate. beta-D-Glucose 6-phosphate + NAD+ <=> D-Glucono-1,5-lactone 6-phosphate + NADH + H+ (R10907, EC 1.1.1.363). Catalysed by glucose-6-phosphate 1-dehydrogenase: LACR_2527.
* alpha-D-Glucose 6-phosphate <=> beta-D-Fructose 6-phosphate (R02740, EC 5.3.1.9). Catalysed by glucose-6-phosphate isomerase: LACR_2470.
* alpha-D-Glucose 6-phosphate <=> D-Fructose 6-phosphate (R13199, EC 5.3.1.9). Catalysed by glucose-6-phosphate isomerase: LACR_2470.
* D-Glucose 6-phosphate <=> D-Glucose. ATP + D-Glucose <=> ADP + D-Glucose 6-phosphate (R00299, EC 2.7.1.2). Catalysed by glucokinase: LACR_2309.
* D-Gluconic acid <=> 6-Phospho-D-gluconate. ATP + D-Gluconic acid <=> ADP + 6-Phospho-D-gluconate (R01737, EC 2.7.1.12). Catalysed by gluconokinase: LACR_2496.
* D-Glucose 6-phosphate <=> D-Fructose 6-phosphate (R00771, EC 5.3.1.9). Catalysed by glucose-6-phosphate isomerase: LACR_2470.
* 1D-myo-Inositol 3-phosphate <=> myo-Inositol. 1D-myo-Inositol 3-phosphate + H2O <=> myo-Inositol + Orthophosphate (R01187, EC 3.1.3.25). Catalysed by myo-inositol-1(or 4)-monophosphatase: LACR_0547.
* Starch <=> D-Glucose 1-phosphate. Starch + Orthophosphate <=> Amylose + D-Glucose 1-phosphate (R02111, EC 2.4.1.1). Catalysed by glycogen phosphorylase: LACR_0727; 4-alpha-glucanotransferase: LACR_0723.
* Starch <=> Maltose + Dextrin. Starch <=> Dextrin + Maltose (R02112, EC 3.2.1.1, 3.2.1.133). Catalysed by alpha-amylase: LACR_1849; cyclomaltodextrinase / maltogenic alpha-amylase / neopullulanase: LACR_1852.
* Maltodextrin <=> Maltose. Maltodextrin + H2O <=> Maltose (R11262, EC 3.2.1.1, 3.2.1.133). Catalysed by alpha-amylase: LACR_1849; cyclomaltodextrinase / maltogenic alpha-amylase / neopullulanase: LACR_1852.
* Fe-coproporphyrin III <=> Coproporphyrin III. Fe-coproporphyrin III + 2 H+ <=> Coproporphyrin III + Fe2+ (R11329, EC 4.99.1.9). Catalysed by protoporphyrin/coproporphyrin ferrochelatase: LACR_1661.
* Aminofructose 6-phosphate <=> Iminoerythrose 4-phosphate. Aminofructose 6-phosphate + D-Ribose 5-phosphate <=> Iminoerythrose 4-phosphate + Sedoheptulose 7-phosphate (R06590, EC 2.2.1.1). Catalysed by transketolase: LACR_1734.
* AMP <=> ADP. ATP + AMP <=> 2 ADP (R00127, EC 2.7.4.3). Catalysed by adenylate kinase: LACR_2380.
* IMP <=> 1-(5'-Phosphoribosyl)-5-formamido-4-imidazolecarboxamide. IMP + H2O <=> 1-(5'-Phosphoribosyl)-5-formamido-4-imidazolecarboxamide (R01127, EC 3.5.4.10). Catalysed by phosphoribosylaminoimidazolecarboxamide formyltransferase / IMP cyclohydrolase: LACR_1605.
* IMP <=> Xanthosine 5'-phosphate. IMP + NAD+ + H2O <=> Xanthosine 5'-phosphate + NADH + H+ (R01130, EC 1.1.1.205). Catalysed by IMP dehydrogenase: LACR_0225.
* Xanthosine 5'-phosphate <=> Xanthine. Xanthosine 5'-phosphate + Diphosphate <=> Xanthine + 5-Phospho-alpha-D-ribose 1-diphosphate (R02142, EC 2.4.2.22, 2.4.2.8). Catalysed by hypoxanthine phosphoribosyltransferase: LACR_0017, LACR_1606; xanthine phosphoribosyltransferase: LACR_1265.
* Xanthosine 5'-phosphate <=> Xanthosine. Xanthosine 5'-phosphate + H2O <=> Xanthosine + Orthophosphate (R02719, EC 3.1.3.5). Catalysed by 5'-nucleotidase: LACR_1194.
* Xanthosine <=> Xanthine. Xanthosine + Orthophosphate <=> Xanthine + alpha-D-Ribose 1-phosphate (R02297, EC 2.4.2.1). Catalysed by purine-nucleoside phosphorylase: LACR_1003.
* L-Asparagine <=> L-Aspartate. L-Asparagine + H2O <=> L-Aspartate + Ammonia (R00485, EC 3.5.1.1). Catalysed by L-asparaginase: LACR_0779.
* L-Asparagine <=> L-Aspartate. ATP + L-Aspartate + L-Glutamine + H2O <=> AMP + Diphosphate + L-Asparagine + L-Glutamate (R00578, EC 6.3.5.4). Catalysed by asparagine synthase (glutamine-hydrolysing): LACR_0398, LACR_2533.
* (S)-Lactate <=> Pyruvate. (S)-Lactate + NAD+ <=> Pyruvate + NADH + H+ (R00703, EC 1.1.1.27). Catalysed by L-lactate dehydrogenase: LACR_0421, LACR_0510, LACR_1239, LACR_1455.
* Ethanol <=> Acetaldehyde. Ethanol + NAD+ <=> Acetaldehyde + NADH + H+ (R00754, EC 1.1.1.1). Catalysed by alcohol dehydrogenase: LACR_1641; acetaldehyde dehydrogenase / alcohol dehydrogenase: LACR_2457; alcohol dehydrogenase, propanol-preferring: LACR_1990.
* 5-Phosphoribosylamine <=> 5-Phospho-alpha-D-ribose 1-diphosphate. 5-Phosphoribosylamine + Diphosphate + L-Glutamate <=> L-Glutamine + 5-Phospho-alpha-D-ribose 1-diphosphate + H2O (R01072, EC 2.4.2.14). Catalysed by amidophosphoribosyltransferase: LACR_1618.
* L-Leucine <=> 4-Methyl-2-oxopentanoate. L-Leucine + 2-Oxoglutarate <=> 4-Methyl-2-oxopentanoate + L-Glutamate (R01090, EC 2.6.1.42). Catalysed by branched-chain amino acid aminotransferase: LACR_1409.
* alpha-D-Glucose <=> beta-D-Glucose (R01602, EC 5.1.3.3). Catalysed by aldose 1-epimerase: LACR_1593, LACR_2245.
* beta-D-Glucose <=> beta-D-Glucose 6-phosphate. ATP + beta-D-Glucose <=> ADP + beta-D-Glucose 6-phosphate (R01600, EC 2.7.1.2). Catalysed by glucokinase: LACR_2309.
* Apo-[acyl-carrier protein] <=> Acyl-carrier protein. CoA + Apo-[acyl-carrier protein] <=> Adenosine 3',5'-bisphosphate + Acyl-carrier protein (R01625, EC 2.7.8.7). Catalysed by holo-[acyl-carrier protein] synthase: LACR_0909.
* alpha-D-Glucose <=> alpha-D-Glucose 6-phosphate. ATP + alpha-D-Glucose <=> ADP + alpha-D-Glucose 6-phosphate (R01786, EC 2.7.1.2). Catalysed by glucokinase: LACR_2309.
* N-Acetylornithine <=> N-Acetyl-L-glutamate 5-semialdehyde. N-Acetylornithine + 2-Oxoglutarate <=> N-Acetyl-L-glutamate 5-semialdehyde + L-Glutamate (R02283, EC 2.6.1.11). Catalysed by acetylornithine/N-succinyldiaminopimelate aminotransferase: LACR_0858.
* N6-Acetyl-LL-2,6-diaminoheptanedioate <=> LL-2,6-Diaminoheptanedioate. N6-Acetyl-LL-2,6-diaminoheptanedioate + H2O <=> Acetate + LL-2,6-Diaminoheptanedioate (R02733, EC 3.5.1.47). Catalysed by N-acetyldiaminopimelate deacetylase: LACR_0294.
* (R,R)-Butane-2,3-diol <=> (R)-Acetoin. (R,R)-Butane-2,3-diol + NAD+ <=> (R)-Acetoin + NADH + H+ (R02946, EC 1.1.1.4). Catalysed by meso-butanediol dehydrogenase / (S,S)-butanediol dehydrogenase / diacetyl reductase: LACR_0363, LACR_0974.
* (S,S)-Butane-2,3-diol <=> (S)-Acetoin. (S,S)-Butane-2,3-diol + NAD+ <=> (S)-Acetoin + NADH + H+ (R03707, EC 1.1.1.76). Catalysed by meso-butanediol dehydrogenase / (S,S)-butanediol dehydrogenase / diacetyl reductase: LACR_0363, LACR_0974.
* 5-Phosphoribosylamine <=> 5'-Phosphoribosylglycinamide. ATP + 5-Phosphoribosylamine + Glycine <=> ADP + Orthophosphate + 5'-Phosphoribosylglycinamide (R04144, EC 6.3.4.13). Catalysed by phosphoribosylamine---glycine ligase: LACR_1601.
* 5'-Phosphoribosylglycinamide <=> 5'-Phosphoribosyl-N-formylglycinamide. 10-Formyltetrahydrofolate + 5'-Phosphoribosylglycinamide <=> Tetrahydrofolate + 5'-Phosphoribosyl-N-formylglycinamide (R04325, EC 2.1.2.2). Catalysed by phosphoribosylglycinamide formyltransferase 1: LACR_1610.
* 5'-Phosphoribosyl-N-formylglycinamide <=> 2-(Formamido)-N1-(5'-phosphoribosyl)acetamidine. ATP + 5'-Phosphoribosyl-N-formylglycinamide + L-Glutamine + H2O <=> ADP + Orthophosphate + 2-(Formamido)-N1-(5'-phosphoribosyl)acetamidine + L-Glutamate (R04463, EC 6.3.5.3). Catalysed by phosphoribosylformylglycinamidine synthase subunit PurS: LACR_1621; phosphoribosylformylglycinamidine synthase subunit PurQ / glutaminase: LACR_1620; phosphoribosylformylglycinamidine synthase subunit PurL: LACR_1619.
* 2-(Formamido)-N1-(5'-phosphoribosyl)acetamidine <=> Aminoimidazole ribotide. ATP + 2-(Formamido)-N1-(5'-phosphoribosyl)acetamidine <=> ADP + Orthophosphate + Aminoimidazole ribotide (R04208, EC 6.3.3.1). Catalysed by phosphoribosylformylglycinamidine cyclo-ligase: LACR_1611.
* Aminoimidazole ribotide <=> 5-Carboxyamino-1-(5-phospho-D-ribosyl)imidazole. ATP + Aminoimidazole ribotide + HCO3- <=> ADP + Orthophosphate + 5-Carboxyamino-1-(5-phospho-D-ribosyl)imidazole (R07404, EC 6.3.4.18). Catalysed by 5-(carboxyamino)imidazole ribonucleotide synthase: LACR_1598.
* 5-Carboxyamino-1-(5-phospho-D-ribosyl)imidazole <=> 1-(5-Phospho-D-ribosyl)-5-amino-4-imidazolecarboxylate (R07405, EC 5.4.99.18). Catalysed by 5-(carboxyamino)imidazole ribonucleotide mutase: LACR_1599.
* 1-(5-Phospho-D-ribosyl)-5-amino-4-imidazolecarboxylate <=> 1-(5'-Phosphoribosyl)-5-amino-4-(N-succinocarboxamide)-imidazole. ATP + 1-(5-Phospho-D-ribosyl)-5-amino-4-imidazolecarboxylate + L-Aspartate <=> ADP + Orthophosphate + 1-(5'-Phosphoribosyl)-5-amino-4-(N-succinocarboxamide)-imidazole (R04591, EC 6.3.2.6). Catalysed by phosphoribosylaminoimidazole-succinocarboxamide synthase: LACR_1622.
* 1-(5'-Phosphoribosyl)-5-amino-4-(N-succinocarboxamide)-imidazole <=> 1-(5'-Phosphoribosyl)-5-amino-4-imidazolecarboxamide. 1-(5'-Phosphoribosyl)-5-amino-4-(N-succinocarboxamide)-imidazole <=> Fumarate + 1-(5'-Phosphoribosyl)-5-amino-4-imidazolecarboxamide (R04559, EC 4.3.2.2). Catalysed by adenylosuccinate lyase: LACR_1804.
* 1-(5'-Phosphoribosyl)-5-amino-4-imidazolecarboxamide <=> 1-(5'-Phosphoribosyl)-5-formamido-4-imidazolecarboxamide. 10-Formyltetrahydrofolate + 1-(5'-Phosphoribosyl)-5-amino-4-imidazolecarboxamide <=> Tetrahydrofolate + 1-(5'-Phosphoribosyl)-5-formamido-4-imidazolecarboxamide (R04560, EC 2.1.2.3). Catalysed by phosphoribosylaminoimidazolecarboxamide formyltransferase / IMP cyclohydrolase: LACR_1605.
* N6-Acetyl-LL-2,6-diaminoheptanedioate <=> N-Acetyl-L-2-amino-6-oxopimelate. N6-Acetyl-LL-2,6-diaminoheptanedioate + 2-Oxoglutarate <=> N-Acetyl-L-2-amino-6-oxopimelate + L-Glutamate (R04467, EC 2.6.1.-). Catalysed by aminotransferase: LACR_0046.
* 2-Octaprenyl-6-methoxy-1,4-benzoquinone <=> 2-Octaprenyl-3-methyl-6-methoxy-1,4-benzoquinone. 2-Octaprenyl-6-methoxy-1,4-benzoquinone + S-Adenosyl-L-methionine <=> 2-Octaprenyl-3-methyl-6-methoxy-1,4-benzoquinone + S-Adenosyl-L-homocysteine (R04990). Catalysed by demethylmenaquinone methyltransferase / 2-methoxy-6-polyprenyl-1,4-benzoquinol methylase: LACR_1836.
* meso-2,3-Butanediol <=> (R)-Acetoin. meso-2,3-Butanediol + NAD+ <=> (R)-Acetoin + NADH + H+ (R10505, EC 1.1.1.-). Catalysed by meso-butanediol dehydrogenase / (S,S)-butanediol dehydrogenase / diacetyl reductase: LACR_0363, LACR_0974.
* Links Sinigrin and Sinigrin-6-phosphate. Sinigrin + Protein N(pi)-phospho-L-histidine <=> Sinigrin-6-phosphate + Protein histidine (R13791, EC 2.7.1.-). Catalysed by beta-glucoside PTS system EIICBA component: LACR_0482.
* UDP-glucose <=> D-Glucose 1-phosphate. UTP + D-Glucose 1-phosphate <=> Diphosphate + UDP-glucose (R00289, EC 2.7.7.9). Catalysed by UTP--glucose-1-phosphate uridylyltransferase: LACR_1462.
* D-Fructose <=> D-Fructose 6-phosphate. ATP + D-Fructose <=> ADP + D-Fructose 6-phosphate (R00760, EC 2.7.1.4). Catalysed by fructokinase: LACR_1584.
* Sucrose <=> D-Fructose. Sucrose + H2O <=> D-Fructose + D-Glucose (R00801, EC 3.2.1.20). Catalysed by alpha-glucosidase: LACR_1848.
* Enzyme N6-(dihydrolipoyl)lysine + NAD+ <=> Enzyme N6-(lipoyl)lysine + NADH + H+ (R07618, EC 1.8.1.4). Catalysed by dihydrolipoyl dehydrogenase: LACR_0048.
* Sinigrin-6-phosphate + H2O <=> Allyl isothiocyanate + Sulfate + D-Glucose 6-phosphate (R13792, EC 3.2.1.86). Catalysed by 6-phospho-beta-glucosidase: LACR_0184, LACR_0469, LACR_0878, LACR_1473, LACR_1544, LACR_1586, LACR_1637.

## Other genes on the map
* LACR_0061: phosphate:acyl-[acyl carrier protein] acyltransferase [K03621; EC 2.3.1.274]

## Modules complete in this genome
* Valine/isoleucine biosynthesis, pyruvate => valine / 2-oxobutanoate => isoleucine (M00019)
* Cysteine biosynthesis, serine => cysteine (M00021)
* Tryptophan biosynthesis, chorismate => tryptophan (M00023)
* C10-C20 isoprenoid biosynthesis, bacteria (M00364)
* Menaquinone biosynthesis, chorismate (+ polyprenyl-PP) => menaquinol (M00116)
* Threonine biosynthesis, aspartate => homoserine => threonine (M00018)
* dTDP-L-Rha biosynthesis, Glc-1P => dTDP-L-Rha (M00793)
